# Cardiolipin Biosynthesis CL(a-15:0/25:0/a-25:0/a-25:0) (SMP0345317)

Organism: Mus musculus
Category: Metabolite Pathway / Metabolic

## Summary
Cardiolipin (CL) is an important component of the inner mitochondrial membrane where it constitutes about 20% of the total lipid composition. It is essential for the optimal function of numerous enzymes that are involved in mitochondrial energy metabolism (Wikipedia). Cardiolipin biosynthesis occurs mainly in the mitochondria, but there also exists an alternative synthesis route for CDP-diacylglycerol that takes place in the endoplasmic reticulum. This second route may supplement this pathway. All membrane-localized enzymes are coloured dark green in the image. First, dihydroxyacetone phosphate (or glycerone phosphate) from glycolysis is used by the cytosolic enzyme glycerol-3-phosphate dehydrogenase [NAD(+)] to synthesize sn-glycerol 3-phosphate. Second, the mitochondrial outer membrane enzyme glycerol-3-phosphate acyltransferase esterifies an acyl-group to the sn-1 position of sn-glycerol 3-phosphate to form 1-acyl-sn-glycerol 3-phosphate (lysophosphatidic acid or LPA). Third, the enzyme 1-acyl-sn-glycerol-3-phosphate acyltransferase converts LPA into phosphatidic acid (PA or 1,2-diacyl-sn-glycerol 3-phosphate) by esterifying an acyl-group to the sn-2 position of the glycerol backbone. PA is then transferred to the inner mitochondrial membrane to continue cardiolipin synthesis. Fourth, magnesium-dependent phosphatidate cytidylyltransferase catalyzes the conversion of PA into CDP-diacylglycerol. Fifth, CDP-diacylglycerol--glycerol-3-phosphate 3-phosphatidyltransferase synthesizes phosphatidylglycerophosphate (PGP). Sixth, phosphatidylglycerophosphatase and protein-tyrosine phosphatase dephosphorylates PGP to form phosphatidylglycerol (PG). Last, cardiolipin synthase catalyzes the synthesis of cardiolipin by transferring a phosphatidyl group from a second CDP-diacylglycerol to PG. It requires a divalent metal cation cofactor.

## Proteins
Glycerol-3-phosphate dehydrogenase [NAD(+)], cytoplasmic (Gpd1, P13707); Glycerol-3-phosphate dehydrogenase [NAD(+)], cytoplasmic (Gpd1, Q5DTS5); 1-Acyl-sn-glycerol-3-phosphate acyltransferase epsilon (Agpat5, Q9D1E8); 1-acyl-sn-glycerol-3-phosphate acyltransferase epsilon (Agpat5, Q8CGN6); Phosphatidate cytidylyltransferase 2 (Cds2, Q99L43); Phosphatidate cytidylyltransferase 2 (Cds2, Q6NSU1); CDP-diacylglycerol--glycerol-3-phosphate 3-phosphatidyltransferase, mitochondrial (Pgs1, Q8BHF7); CDP-diacylglycerol--glycerol-3-phosphate 3-phosphatidyltransferase, mitochondrial (Pgs1, Q8R4R7); Phosphatidylglycerophosphatase and protein-tyrosine phosphatase 1 (Ptpmt1, Q66GT5); Phosphatidylglycerophosphatase and protein-tyrosine phosphatase 1 (Ptpmt1, Q9D622); Glycerol-3-phosphate acyltransferase; Cardiolipin synthase

## Genes in the diagram
Gpam, Crls1

## Metabolites
Anteisopentadecanoyl-CoA; CDP-DG(a-25:0/a-25:0); Coenzyme A; Cytidine monophosphate; Cytidine triphosphate; Dihydroxyacetone phosphate; Glycerol 3-phosphate; Hydrogen Ion; NAD; NADH; Pentacosanoyl-CoA; PG(16:0/16:0); Phosphate; Pyrophosphate; Water

## Reactions among these elements
1. Dihydroxyacetone phosphate + NADH => Glycerol 3-phosphate + NAD; catalyst: Glycerol-3-phosphate dehydrogenase [NAD(+)], cytoplasmic (Gpd1)

## References
PMID 3027100, PMID 3755721, PMID 3015943, PMID 1721057, PMID 16682971, PMID 16141072